Xenobiotics metabolism in Homo sapiens
Subsystem of blankName (saracardoso/Metabolic_Models), a genome-scale metabolic model of Homo sapiens. It holds 122 reactions and 98 genes.

- benzo[a]pyrene + H+ + NADPH + O2 -> benzo[a]pyrene-9,10-oxide + H2O + NADP+ in the cytosol. MAR06992 (EC 1.14.14.1), encoded by CYP3A43 or CYP3A5 or CYP2C18 or CYP1B1 or CYP2C9 or CYP2C8 or CYP1A1 or CYP3A4 or CYP3A7 or CYP2C19 or CYP3A7-CYP3A51P. Closed in the default model.
- benzo[a]pyrene-9,10-oxide -> 9-hydroxybenzo[a]pyrene in the cytosol. MAR06997, no gene assigned. Closed in the default model.
- 9-hydroxybenzo[a]pyrene + H+ + NADPH + O2 -> 9-hydroxybenzo[a]pyrene-4,5-oxide + H2O + NADP+ in the cytosol. MAR07000 (EC 1.14.14.1), encoded by CYP3A43 or CYP3A5 or CYP2C18 or CYP1B1 or CYP2C9 or CYP2C8 or CYP1A1 or CYP3A4 or CYP3A7 or CYP2C19 or CYP3A7-CYP3A51P. Closed in the default model.
- benzo[a]pyrene + H+ + NADPH + O2 -> benzo[a]pyrene-7,8-oxide + H2O + NADP+ in the cytosol. MAR06993 (EC 1.14.14.1), encoded by CYP3A43 or CYP3A5 or CYP2C18 or CYP1B1 or CYP2C9 or CYP2C8 or CYP1A1 or CYP3A4 or CYP3A7 or CYP2C19 or CYP3A7-CYP3A51P. Closed in the default model.
- benzo[a]pyrene-7,8-oxide + H2O -> benzo[a]pyrene-7,8-diol in the cytosol. MAR06996 (EC 3.3.2.9), encoded by EPHX1. Closed in the default model.
- benzo[a]pyrene-7,8-diol + GSH + H+ -> 7,8-dihydro-7-hydroxy-8-S-glutathionyl-benzo[a]pyrene + H2O in the cytosol. MAR06998 (EC 2.5.1.18), encoded by MGST1 or GSTO2 or GSTP1 or MGST2 or GSTT2 or GSTM1 or GSTM5 or GSTM3 or MGST3 or GSTO1 or GSTM4 or GSTA4 or GSTA3 or GSTA5 or GSTK1 or GSTM2 or GSTA1 or GSTA2. Closed in the default model.
- benzo[a]pyrene-7,8-diol + H+ + NADPH + O2 -> benzo[a]pyrene-7,8-dihydrodiol-9,10-oxide + H2O + NADP+ in the cytosol. MAR06999 (EC 1.14.14.1), encoded by CYP3A43 or CYP3A5 or CYP2C18 or CYP1B1 or CYP2C9 or CYP2C8 or CYP1A1 or CYP3A4 or CYP3A7 or CYP2C19 or CYP3A7-CYP3A51P. Closed in the default model.
- benzo[a]pyrene + H+ + NADPH + O2 -> benzo[a]pyrene-4,5-oxide + H2O + NADP+ in the cytosol. MAR06994 (EC 1.14.14.1), encoded by CYP3A43 or CYP3A5 or CYP2C18 or CYP1B1 or CYP2C9 or CYP2C8 or CYP1A1 or CYP3A4 or CYP3A7 or CYP2C19 or CYP3A7-CYP3A51P. Closed in the default model.
- 4,5-dihydro-4-hydroxy-5-S-glutathionyl-benzo[a]pyrene -> benzo[a]pyrene-4,5-oxide + GSH + H+ in the cytosol. MAR06995 (EC 2.5.1.18), encoded by MGST1 or GSTO2 or GSTP1 or MGST2 or GSTT2 or GSTM1 or GSTM5 or GSTM3 or MGST3 or GSTO1 or GSTM4 or GSTA4 or GSTA3 or GSTA5 or GSTK1 or GSTM2 or GSTA1 or GSTA2. Closed in the default model.
- (1R,2S)-naphthalene 1,2-oxide + GSH -> (1R)-hydroxy-(2R)-glutathionyl-1,2-dihydronaphthalene + H+ in the cytosol. MAR07003 (EC 2.5.1.18), encoded by MGST1 or GSTO2 or GSTP1 or MGST2 or GSTT2 or GSTM1 or GSTM5 or GSTM3 or MGST3 or GSTO1 or GSTM4 or GSTA4 or GSTA3 or GSTA5 or GSTK1 or GSTM2 or GSTA1 or GSTA2. Closed in the default model.
- (1S,2R)-naphthalene 1,2-oxide + GSH -> (1S)-hydroxy-(2S)-glutathionyl-1,2-dihydronaphthalene + H+ in the cytosol. MAR07013 (EC 2.5.1.18), encoded by MGST1 or GSTO2 or GSTP1 or MGST2 or GSTT2 or GSTM1 or GSTM5 or GSTM3 or MGST3 or GSTO1 or GSTM4 or GSTA4 or GSTA3 or GSTA5 or GSTK1 or GSTM2 or GSTA1 or GSTA2. Closed in the default model.
- aflatoxin B1-exo-8,9-epoxide + GSH + H+ -> aflatoxin B1-exo-8,9-epoxide-GSH in the cytosol. MAR07022 (EC 2.5.1.18), encoded by MGST1 or GSTO2 or GSTP1 or MGST2 or GSTT2 or GSTM1 or GSTM5 or GSTM3 or MGST3 or GSTO1 or GSTM4 or GSTA4 or GSTA3 or GSTA5 or GSTK1 or GSTM2 or GSTA1 or GSTA2. Closed in the default model.
- GSH + trichloroethene -> hydrochloride + S-(1,2-dichlorovinyl)glutathione in the cytosol. MAR07029 (EC 2.5.1.18), encoded by MGST1 or GSTO2 or GSTP1 or MGST2 or GSTT2 or GSTM1 or GSTM5 or GSTM3 or MGST3 or GSTO1 or GSTM4 or GSTA4 or GSTA3 or GSTA5 or GSTK1 or GSTM2 or GSTA1 or GSTA2. Closed in the default model.
- bromobenzene-3,4-oxide + GSH + H+ -> 3,4-dihydro-3-hydroxy-4-S-glutathionyl bromobenzene in the cytosol. MAR07041 (EC 2.5.1.18), encoded by MGST1 or GSTO2 or GSTP1 or MGST2 or GSTT2 or GSTM1 or GSTM5 or GSTM3 or MGST3 or GSTO1 or GSTM4 or GSTA4 or GSTA3 or GSTA5 or GSTK1 or GSTM2 or GSTA1 or GSTA2. Closed in the default model.
- bromobenzene-2,3-oxide + GSH + H+ -> 2,3-dihydro-2-S-glutathionyl-3-hydroxy bromobenzene in the cytosol. MAR07050 (EC 2.5.1.18), encoded by MGST1 or GSTO2 or GSTP1 or MGST2 or GSTT2 or GSTM1 or GSTM5 or GSTM3 or MGST3 or GSTO1 or GSTM4 or GSTA4 or GSTA3 or GSTA5 or GSTK1 or GSTM2 or GSTA1 or GSTA2. Closed in the default model.
- 1-nitronaphthalene-5,6-oxide + GSH + H+ -> 1-nitro-5-hydroxy-6-glutathionyl-5,6-dihydronaphthalene in the cytosol. MAR07079 (EC 2.5.1.18), encoded by MGST1 or GSTO2 or GSTP1 or MGST2 or GSTT2 or GSTM1 or GSTM5 or GSTM3 or MGST3 or GSTO1 or GSTM4 or GSTA4 or GSTA3 or GSTA5 or GSTK1 or GSTM2 or GSTA1 or GSTA2. Closed in the default model.
- 1-nitronaphthalene-5,6-oxide + GSH + H+ -> 1-nitro-5-glutathionyl-6-hydroxy-5,6-dihydronaphthalene in the cytosol. MAR07080 (EC 2.5.1.18), encoded by MGST1 or GSTO2 or GSTP1 or MGST2 or GSTT2 or GSTM1 or GSTM5 or GSTM3 or MGST3 or GSTO1 or GSTM4 or GSTA4 or GSTA3 or GSTA5 or GSTK1 or GSTM2 or GSTA1 or GSTA2. Closed in the default model.
- 1-nitronaphthalene-7,8-oxide + GSH + H+ -> 1-nitro-7-hydroxy-8-glutathionyl-7,8-dihydronaphthalene in the cytosol. MAR07083 (EC 2.5.1.18), encoded by MGST1 or GSTO2 or GSTP1 or MGST2 or GSTT2 or GSTM1 or GSTM5 or GSTM3 or MGST3 or GSTO1 or GSTM4 or GSTA4 or GSTA3 or GSTA5 or GSTK1 or GSTM2 or GSTA1 or GSTA2. Closed in the default model.
- 1-nitronaphthalene-7,8-oxide + GSH + H+ -> 1-nitro-7-glutathionyl-8-hydroxy-7,8-dihydronaphthalene in the cytosol. MAR07084 (EC 2.5.1.18), encoded by MGST1 or GSTO2 or GSTP1 or MGST2 or GSTT2 or GSTM1 or GSTM5 or GSTM3 or MGST3 or GSTO1 or GSTM4 or GSTA4 or GSTA3 or GSTA5 or GSTK1 or GSTM2 or GSTA1 or GSTA2. Closed in the default model.
- 2,2-dichloroacetaldehyde + GSH + H+ -> S-(2,2-dichloro-1-hydroxy)ethyl glutathione in the cytosol. MAR07089 (EC 2.5.1.18), encoded by MGST1 or GSTO2 or GSTP1 or MGST2 or GSTT2 or GSTM1 or GSTM5 or GSTM3 or MGST3 or GSTO1 or GSTM4 or GSTA4 or GSTA3 or GSTA5 or GSTK1 or GSTM2 or GSTA1 or GSTA2. Closed in the default model.
- 2-bromoacetaldehyde + GSH -> 2 H+ + hydrobromic acid + S-(formylmethyl)glutathione in the cytosol. MAR07100 (EC 2.5.1.18), encoded by MGST1 or GSTO2 or GSTP1 or MGST2 or GSTT2 or GSTM1 or GSTM5 or GSTM3 or MGST3 or GSTO1 or GSTM4 or GSTA4 or GSTA3 or GSTA5 or GSTK1 or GSTM2 or GSTA1 or GSTA2. Closed in the default model.
- 3 H+ + S-(formylmethyl)glutathione -> S-(2-hydroxyethyl)glutathione in the cytosol. MAR07106, no gene assigned. Closed in the default model.
- 1,2-dibromoethane + GSH -> glutathione episulfonium ion + 2 H+ + 2 hydrobromic acid in the cytosol. MAR07103, encoded by MGST1 or GSTO2 or GSTP1 or MGST2 or GSTT2 or GSTT2B or GSTM1 or GSTM5 or GSTM3 or MGST3 or GSTO1 or GSTM4 or GSTA4 or GSTA3 or GSTA5 or GSTK1 or GSTM2 or GSTA1 or GSTA2. Closed in the default model.
- glutathione episulfonium ion + H2O -> S-(2-hydroxyethyl)glutathione in the cytosol. MAR07104, no gene assigned. Closed in the default model.
- H+ + NADPH + naphthalene + O2 -> (1R,2S)-naphthalene 1,2-oxide + H2O + NADP+ in the cytosol. MAR07001 (EC 1.14.14.1), encoded by CYP3A43 or CYP3A5 or CYP2C18 or CYP1B1 or CYP2C9 or CYP2C8 or CYP1A1 or CYP3A4 or CYP3A7 or CYP2C19 or CYP3A7-CYP3A51P. Closed in the default model.
- (1R,2S)-naphthalene 1,2-oxide + H2O -> 1,2-dihydronaphthalene-1,2-diol in the cytosol. MAR07004 (EC 3.3.2.9), encoded by EPHX1. Closed in the default model.
- 1,2-dihydronaphthalene-1,2-diol + NADP+ -> H+ + NADPH + naphthalene-1,2-diol in the cytosol. MAR07005 (EC 1.3.1.20), encoded by DHDH or AKR1C2 or AKR1C1 or AKR1C3 or AKR1C4. Closed in the default model.
- naphthalene-1,2-diol -> 1,2-naphthoquinone + 2 H+ in the cytosol. MAR07006, no gene assigned. Closed in the default model.
- 1,2-dihydronaphthalene-1,2-diol + H+ + NADPH + O2 -> 1,2-dihydroxy-3,4-epoxy-1,2,3,4-tetrahydronaphthalene + H2O + NADP+ in the cytosol. MAR07007, no gene assigned. Closed in the default model.
- (1R,2S)-naphthalene 1,2-oxide -> 1-naphthol in the cytosol. MAR07008, no gene assigned. Closed in the default model.
- 1-naphthol + H+ + NADPH + O2 -> 1,4-dihydroxynaphthalene + H2O + NADP+ in the cytosol. MAR07009, no gene assigned. Closed in the default model.
- 1,4-dihydroxynaphthalene -> 1,4-naphthoquinone + 2 H+ in the cytosol. MAR07010, no gene assigned. Closed in the default model.
- (1R,2S)-naphthalene 1,2-oxide -> 2-naphthol in the cytosol. MAR07011, no gene assigned. Closed in the default model.
- 2-naphthol + H+ + NADPH + O2 -> H2O + NADP+ + naphthalene-1,2-diol in the cytosol. MAR07012, no gene assigned. Closed in the default model.
- H+ + NADPH + naphthalene + O2 -> (1S,2R)-naphthalene 1,2-oxide + H2O + NADP+ in the cytosol. MAR07002 (EC 1.14.14.1), encoded by CYP3A43 or CYP3A5 or CYP2C18 or CYP1B1 or CYP2C9 or CYP2C8 or CYP1A1 or CYP3A4 or CYP3A7 or CYP2C19 or CYP3A7-CYP3A51P. Closed in the default model.
- (1S,2R)-naphthalene 1,2-oxide + H2O -> 1,2-dihydronaphthalene-1,2-diol in the cytosol. MAR07014 (EC 3.3.2.9), encoded by EPHX1. Closed in the default model.
- (1S,2R)-naphthalene 1,2-oxide -> 1-naphthol in the cytosol. MAR07015, no gene assigned. Closed in the default model.
- (1S,2R)-naphthalene 1,2-oxide -> 2-naphthol in the cytosol. MAR07016, no gene assigned. Closed in the default model.
- aflatoxin B1 + H+ + NADPH + O2 -> aflatoxin Q1 + H2O + NADP+ in the cytosol. MAR07017 (EC 1.14.14.1), encoded by CYP3A43 or CYP3A5 or CYP2C18 or CYP1B1 or CYP2C9 or CYP2C8 or CYP1A1 or CYP3A4 or CYP3A7 or CYP2C19. Closed in the default model.
- aflatoxin B1 + H+ + NADPH + O2 -> aflatoxin M1 + H2O + NADP+ in the cytosol. MAR07018 (EC 1.14.14.1), encoded by CYP1A2. Closed in the default model.
- aflatoxin M1 + H+ + NADPH + O2 -> aflatoxin M1-8,9-epoxide + H2O + NADP+ in the cytosol. MAR07019 (EC 1.14.14.1), encoded by CYP3A43 or CYP3A5 or CYP2C18 or CYP1B1 or CYP2C9 or CYP2C8 or CYP1A1 or CYP3A4 or CYP3A7 or CYP2C19. Closed in the default model.
- aflatoxin B1 + H+ + NADPH + O2 -> aflatoxin B1-endo-8,9-epoxide + H2O + NADP+ in the cytosol. MAR07020 (EC 1.14.14.1), encoded by CYP1A2. Closed in the default model.
- aflatoxin B1 + H+ + NADPH + O2 -> aflatoxin B1-exo-8,9-epoxide + H2O + NADP+ in the cytosol. MAR07021 (EC 1.14.14.1), encoded by CYP3A43 or CYP3A5 or CYP2C18 or CYP1B1 or CYP2C9 or CYP2C8 or CYP1A1 or CYP3A4 or CYP3A7 or CYP2C19 or CYP3A7-CYP3A51P. Closed in the default model.
- aflatoxin B1-exo-8,9-epoxide + H2O -> aflatoxin B1 diol in the cytosol. MAR07023 (EC 3.3.2.9), encoded by EPHX1. Closed in the default model.
- aflatoxin B1 diol -> aflatoxin B1 dialdehyde + H+ in the cytosol. MAR07024, no gene assigned. Closed in the default model.
- aflatoxin B1 dialdehyde + 2 H+ -> 1,2,3,4-tetrahydro-alpha,7-dihydroxy-beta-(hydroxymethyl)-9-methoxy-3,4-dioxocyclopenta[c][1]benzopyran-6-propanal in the cytosol. MAR07025 (EC 1.1.1.11), encoded by AKR7A2 or AKR7A3. Closed in the default model.
- 1,2,3,4-tetrahydro-alpha,7-dihydroxy-beta-(hydroxymethyl)-9-methoxy-3,4-dioxocyclopenta[c][1]benzopyran-6-propanal + 3 H+ -> 6-[2,3-dihydroxy-1-(hydroxymethyl)propyl]-1,2-dihydro-7-hydroxy-9-methoxy-cyclopenta[c][1]benzopyran-3,4-dione in the cytosol. MAR07026 (EC 1.1.1.11), encoded by AKR7A2 or AKR7A3. Closed in the default model.
- aflatoxin B1 dialdehyde + 2 H+ -> alpha-(1,2-dihydroxyethyl)-1,2,3,4-tetrahydro-7-hydroxy-9-methoxy-3,4-dioxocyclopenta[c][1]benzopyran-6-acetaldehyde in the cytosol. MAR07027 (EC 1.1.1.11), encoded by AKR7A2 or AKR7A3. Closed in the default model.
- alpha-(1,2-dihydroxyethyl)-1,2,3,4-tetrahydro-7-hydroxy-9-methoxy-3,4-dioxocyclopenta[c][1]benzopyran-6-acetaldehyde + 3 H+ -> 6-[2,3-dihydroxy-1-(hydroxymethyl)propyl]-1,2-dihydro-7-hydroxy-9-methoxy-cyclopenta[c][1]benzopyran-3,4-dione in the cytosol. MAR07028 (EC 1.1.1.11), encoded by AKR7A2 or AKR7A3. Closed in the default model.
- H+ + NADPH + O2 + trichloroethene -> H2O + NADP+ + TAG epoxide in the cytosol. MAR07030 (EC 1.14.14.1), encoded by CYP3A43 or CYP3A5 or CYP2C18 or CYP1B1 or CYP2C9 or CYP2C8 or CYP1A1 or CYP3A4 or CYP3A7 or CYP2C19 or CYP3A7-CYP3A51P. Closed in the default model.
- TAG epoxide -> dichloroacetyl chloride in the cytosol. MAR07031, no gene assigned. Closed in the default model.
- dichloroacetyl chloride + 2 NADPH + O2 -> chloride + dichloroacetate + H2O + 2 NADP+ in the cytosol. MAR07032, no gene assigned. Closed in the default model.
- H+ + NADPH + O2 + trichloroethene -> chloral + H2O + NADP+ in the cytosol. MAR07033 (EC 1.14.14.1), encoded by CYP3A43 or CYP3A5 or CYP2C18 or CYP1B1 or CYP2C9 or CYP2C8 or CYP1A1 or CYP3A4 or CYP3A7 or CYP2C19 or CYP3A7-CYP3A51P. Closed in the default model.
- chloral + H2O -> chloral hydrate in the cytosol. MAR07034, no gene assigned. Closed in the default model.
- chloral hydrate + NAD+ -> 2 H+ + NADH + trichloroacetate in the cytosol. MAR07035 (EC 1.2.1.5), encoded by ALDH3B1 or ALDH3A1 or ALDH3B2 or ALDH1A3. Closed in the default model.
- NADPH + trichloroacetate -> chloride + dichloroacetate + NADP+ in the cytosol. MAR07037, no gene assigned. Closed in the default model.
- chloral hydrate + H+ + NADH -> H2O + NAD+ + trichloroethanol in the cytosol. MAR07038 (EC 1.1.1.1), encoded by ADHFE1 or ADH6 or ADH1A or ADH7 or ADH1B or ADH5 or ADH4 or ADH1C. Closed in the default model.
- H+ + 2 NADPH + 2 O2 + trichloroethanol -> 3 H2O + 2 NADP+ + trichloroacetate in the cytosol. MAR07036 (EC 1.14.14.1), encoded by CYP3A43 or CYP3A5 or CYP2C18 or CYP1B1 or CYP2C9 or CYP2C8 or CYP1A1 or CYP3A4 or CYP3A7 or CYP2C19 or CYP3A7-CYP3A51P. Closed in the default model.
- trichloroethanol + UDP-glucuronate -> H+ + trichloroethanol glucuronide + UDP in the cytosol. MAR07039 (EC 2.4.1.17), encoded by UGT2B10 or UGT2A3 or UGT2B28 or UGT3A1 or UGT2B4 or UGT1A6 or UGT3A2 or UGT2B7 or UGT2A1 or UGT2B15 or UGT2B17 or UGT2B11 or UGT1A5 or UGT1A9 or UGT1A1 or UGT1A8 or UGT1A10 or UGT1A3 or UGT1A7 or UGT1A4. Closed in the default model.
- bromobenzene + H+ + NADPH + O2 -> bromobenzene-3,4-oxide + H2O + NADP+ in the cytosol. MAR07040 (EC 1.14.14.1), encoded by CYP3A43 or CYP3A5 or CYP2C18 or CYP1B1 or CYP2C9 or CYP2C8 or CYP1A1 or CYP3A4 or CYP3A7 or CYP2C19 or CYP3A7-CYP3A51P. Closed in the default model.
- bromobenzene-3,4-oxide + H2O -> bromobenzene-3,4-dihydrodiol in the cytosol. MAR07042 (EC 3.3.2.9), encoded by EPHX1. Closed in the default model.
- bromobenzene-3,4-dihydrodiol -> 4-bromocatechol + 2 H+ in the cytosol. MAR07047, no gene assigned. Closed in the default model.
- 4-bromocatechol -> 4-bromo-3,5-cyclohexadiene-1,2-dione + 2 H+ in the cytosol. MAR07046, no gene assigned. Closed in the default model.
- bromobenzene-3,4-oxide -> 4-bromophenol in the cytosol. MAR07043, no gene assigned. Closed in the default model.
- 4-bromophenol + H+ + NADPH + O2 -> 4-bromophenol-2,3-epoxide + H2O + NADP+ in the cytosol. MAR07044 (EC 1.14.14.1), encoded by CYP2E1. Closed in the default model.
- 4-bromophenol-2,3-epoxide -> 4-bromocatechol in the cytosol. MAR07045, no gene assigned. Closed in the default model.
- bromobenzene + H+ + NADPH + O2 -> bromobenzene-2,3-oxide + H2O + NADP+ in the cytosol. MAR07048 (EC 1.14.14.1), encoded by CYP3A43 or CYP3A5 or CYP2C18 or CYP1B1 or CYP2C9 or CYP2C8 or CYP1A1 or CYP3A4 or CYP3A7 or CYP2C19 or CYP3A7-CYP3A51P. Closed in the default model.
- 2-bromophenol -> bromobenzene-2,3-oxide in the cytosol. MAR07049, no gene assigned. Closed in the default model.
- 7,12-dimethylbenz[a]anthracene + H+ + NADPH + O2 -> 1a,11b-dihydro-4,9-dimethylbenz[a]anthra[3,4-b]oxirene + H2O + NADP+ in the cytosol. MAR07052 (EC 1.14.14.1), encoded by CYP1B1. Closed in the default model.
- 1a,11b-dihydro-4,9-dimethylbenz[a]anthra[3,4-b]oxirene + H2O -> trans-3,4-dihydro-3,4-dihydroxy-7,12-dimethylbenz[a]anthracene in the cytosol. MAR07055 (EC 3.3.2.9), encoded by EPHX1. Closed in the default model.
- H+ + NADPH + O2 + trans-3,4-dihydro-3,4-dihydroxy-7,12-dimethylbenz[a]anthracene -> (1aalpha,2beta,3alpha,11calpha)-1a,2,3,11c-tetrahydro-6,11-dimethylbenzo[6,7]phenanthro[3,4-b]oxirene-2,3-diol + H2O + NADP+ in the cytosol. MAR07056 (EC 1.14.14.1), encoded by CYP3A43 or CYP3A5 or CYP2C18 or CYP1B1 or CYP2C9 or CYP2C8 or CYP1A1 or CYP3A4 or CYP3A7 or CYP2C19 or CYP3A7-CYP3A51P. Closed in the default model.
- 7,12-dimethylbenz[a]anthracene + H+ + NADPH + O2 -> 7-hydroxymethyl-12-methylbenz[a]anthracene + H2O + NADP+ in the cytosol. MAR07053 (EC 1.14.14.1), encoded by CYP3A43 or CYP3A5 or CYP2C18 or CYP1B1 or CYP2C9 or CYP2C8 or CYP1A1 or CYP3A4 or CYP3A7 or CYP2C19. Closed in the default model.
- 7-hydroxymethyl-12-methylbenz[a]anthracene + PAPS -> 7-hydroxymethyl-12-methylbenz[a]anthracene sulfate + PAP in the cytosol. MAR07057 (EC 2.8.2.14), encoded by SULT2A1. Closed in the default model.
- 7,12-dimethylbenz[a]anthracene + H+ + NADPH + O2 -> 7,12-dimethylbenz[a]anthracene 5,6-oxide + H2O + NADP+ in the cytosol. MAR07054 (EC 1.14.14.1), encoded by CYP3A43 or CYP3A5 or CYP2C18 or CYP1B1 or CYP2C9 or CYP2C8 or CYP1A1 or CYP3A4 or CYP3A7 or CYP2C19 or CYP3A7-CYP3A51P. Closed in the default model.
- 7,12-dimethylbenz[a]anthracene 5,6-oxide + H2O -> trans-5,6-dihydro-5,6-dihydroxy-7,12-dimethylbenz[a]anthracene in the cytosol. MAR07058 (EC 3.3.2.9), encoded by EPHX1. Closed in the default model.
- 4-(n-nitrosomethylamino)-1-(3-pyridyl)-1-butanone + H+ + NADPH -> 4-(methylnitrosamino)-1-(3-pyridyl)-1-butanol + NADP+ in the cytosol. MAR07059 (EC 1.1.1.146, 1.1.1.184, 1.3.1.20), encoded by DHDH or HSD11B1 or AKR1C2 or CBR1 or CBR3 or AKR1C1 or AKR1C3 or AKR1C4. Closed in the default model.
- 4-(methylnitrosamino)-1-(3-pyridyl)-1-butanol + H+ + NADPH + O2 -> 1-(methylnitrosoamino)-4-(3-pyridinyl)-1,4-butanediol + H2O + NADP+ in the cytosol. MAR07063, encoded by CYP2A13. Closed in the default model.
- 1-(methylnitrosoamino)-4-(3-pyridinyl)-1,4-butanediol -> 5-(3-pyridyl)-2-hydroxytetrahydrofuran + N-nitrosomethanamine in the cytosol. MAR07073, no gene assigned. Closed in the default model.
- 5-(3-pyridyl)-2-hydroxytetrahydrofuran + NADPH + O2 -> gamma-hydroxy-3-pyridinebutanoate + H2O + NADP+ in the cytosol. MAR07074, no gene assigned. Closed in the default model.
- 4-(methylnitrosamino)-1-(3-pyridyl)-1-butanol + H+ + NADPH + O2 -> alpha-[3-[(hydroxymethyl)nitrosoamino]propyl]-3-pyridinemethanol + H2O + NADP+ in the cytosol. MAR07064, encoded by CYP2A13. Closed in the default model.
- alpha-[3-[(hydroxymethyl)nitrosoamino]propyl]-3-pyridinemethanol -> alpha-[3-(nitrosoamino)propyl]-3-pyridinemethanol + formaldehyde in the cytosol. MAR07077, no gene assigned. Closed in the default model.
- alpha-[3-(nitrosoamino)propyl]-3-pyridinemethanol -> 1-(3-pyridinyl)-1,4-butanediol + nitrogen in the cytosol. MAR07075, no gene assigned. Closed in the default model.
- 1-(3-pyridinyl)-1,4-butanediol + NADPH + O2 -> gamma-hydroxy-3-pyridinebutanoate + 2 H+ + H2O + NADP+ in the cytosol. MAR07076, no gene assigned. Closed in the default model.
- 4-(methylnitrosamino)-1-(3-pyridyl)-1-butanol + UDP-glucuronate -> 4-(methylnitrosamino)-1-(3-pyridyl)-1-butanol glucuronide + UDP in the cytosol. MAR07065 (EC 2.4.1.17), encoded by UGT2B10 or UGT2A3 or UGT2B28 or UGT3A1 or UGT2B4 or UGT1A6 or UGT3A2 or UGT2B7 or UGT2A1 or UGT2B15 or UGT2B17 or UGT2B11 or UGT1A5 or UGT1A9 or UGT1A1 or UGT1A8 or UGT1A10 or UGT1A3 or UGT1A7 or UGT1A4. Closed in the default model.
- 4-(methylnitrosamino)-1-(3-pyridyl)-1-butanol + UDP-glucuronate -> NNAL-N-glucuronide + UDP in the cytosol. MAR07066 (EC 2.4.1.17), encoded by UGT2B10 or UGT2A3 or UGT2B28 or UGT3A1 or UGT2B4 or UGT1A6 or UGT3A2 or UGT2B7 or UGT2A1 or UGT2B15 or UGT2B17 or UGT2B11 or UGT1A5 or UGT1A9 or UGT1A1 or UGT1A8 or UGT1A10 or UGT1A3 or UGT1A7 or UGT1A4. Closed in the default model.
- 4-(methylnitrosamino)-1-(3-pyridyl)-1-butanol + H+ + NADPH + O2 -> 4-(methylnitrosamino)-1-(3-pyridyl-N-oxide)-1-butanol + H2O + NADP+ in the cytosol. MAR07067, no gene assigned. Closed in the default model.
- 4-(n-nitrosomethylamino)-1-(3-pyridyl)-1-butanone + H+ + NADPH + O2 -> 4-[(hydroxymethyl)nitrosoamino]-1-(3-pyridinyl)-1-butanone + H2O + NADP+ in the cytosol. MAR07060 (EC 1.14.14.1), encoded by CYP3A43 or CYP3A5 or CYP2C18 or CYP1B1 or CYP2C9 or CYP2C8 or CYP1A1 or CYP3A4 or CYP3A7 or CYP2C19 or CYP3A7-CYP3A51P. Closed in the default model.
- 4-[(hydroxymethyl)nitrosoamino]-1-(3-pyridinyl)-1-butanone -> 4-(nitrosoamino)-1-(3-pyridinyl)-1-butanone + formaldehyde in the cytosol. MAR07068, no gene assigned. Closed in the default model.
- 4-(nitrosoamino)-1-(3-pyridinyl)-1-butanone -> 4-hydroxy-1-(3-pyridinyl)-1-butanone + nitrogen in the cytosol. MAR07069, no gene assigned. Closed in the default model.
- 4-hydroxy-1-(3-pyridinyl)-1-butanone + NADPH + O2 -> 3-succinoylpyridine + H+ + H2O + NADP+ in the cytosol. MAR07070, no gene assigned. Closed in the default model.
- 4-(n-nitrosomethylamino)-1-(3-pyridyl)-1-butanone + H+ + NADPH + O2 -> 4-hydroxy-4-(methylnitrosoamino)-1-(3-pyridinyl)-1-butanone + H2O + NADP+ in the cytosol. MAR07061 (EC 1.14.14.1), encoded by CYP2D6 or CYP2E1 or CYP2A13 or CYP2A7 or CYP2A6. Closed in the default model.
- 4-hydroxy-4-(methylnitrosoamino)-1-(3-pyridinyl)-1-butanone -> 4-oxo-1-(3-pyridyl)-1-butanone + N-nitrosomethanamine in the cytosol. MAR07071, no gene assigned. Closed in the default model.
- 4-oxo-1-(3-pyridyl)-1-butanone + H+ + NADPH + O2 -> 3-succinoylpyridine + H2O + NADP+ in the cytosol. MAR07072, no gene assigned. Closed in the default model.
- 4-(n-nitrosomethylamino)-1-(3-pyridyl)-1-butanone + H+ + NADPH + O2 -> 4-(methylnitrosamino)-1-(1-oxido-3-pyridinyl)-1-butanone + H2O + NADP+ in the cytosol. MAR07062, no gene assigned.
- 1-nitronaphthalene + 2 H+ + NADPH + O2 -> 1-nitronaphthalene-5,6-oxide + H2O + NADP+ in the cytosol. MAR07078 (EC 1.14.14.1), encoded by CYP3A43 or CYP3A5 or CYP2C18 or CYP1B1 or CYP2C9 or CYP2C8 or CYP1A1 or CYP3A4 or CYP3A7 or CYP2C19 or CYP3A7-CYP3A51P. Closed in the default model.
- 1-nitronaphthalene-5,6-oxide + H2O -> 1-nitro-5,6-dihydroxy-dihydronaphthalene in the cytosol. MAR07081 (EC 3.3.2.9), encoded by EPHX1. Closed in the default model.
- 1-nitronaphthalene + 2 H+ + NADPH + O2 -> 1-nitronaphthalene-7,8-oxide + H2O + NADP+ in the cytosol. MAR07082 (EC 1.14.14.1), encoded by CYP3A43 or CYP3A5 or CYP2C18 or CYP1B1 or CYP2C9 or CYP2C8 or CYP1A1 or CYP3A4 or CYP3A7 or CYP2C19 or CYP3A7-CYP3A51P. Closed in the default model.
- 1-nitronaphthalene + 3 H+ -> 1-nitrosonaphthalene + H2O in the cytosol. MAR07085, no gene assigned. Closed in the default model.
- 1-nitrosonaphthalene + 2 H+ -> N-hydroxy-1-aminonaphthalene in the cytosol. MAR07086, no gene assigned. Closed in the default model.
- 2 H+ + N-hydroxy-1-aminonaphthalene -> 1-naphthylamine + H2O in the cytosol. MAR07087, no gene assigned. Closed in the default model.
- 1,1-dichloroethylene + H+ + NADPH + O2 -> 2,2-dichloroacetaldehyde + H2O + NADP+ in the cytosol. MAR07088 (EC 1.14.14.1), encoded by CYP3A43 or CYP3A5 or CYP2C18 or CYP1B1 or CYP2C9 or CYP2C8 or CYP1A1 or CYP3A4 or CYP3A7 or CYP2C19 or CYP3A7-CYP3A51P. Closed in the default model.
- 2,2-dichloroacetaldehyde + H2O -> 2,2-dichloro-1,1-ethanediol in the cytosol. MAR07090, no gene assigned. Closed in the default model.
- 1,2-dibromoethane + NADPH + O2 -> 2-bromoacetaldehyde + H2O + hydrobromic acid + NADP+ in the cytosol. MAR07099 (EC 1.14.14.1), encoded by CYP2E1. Closed in the default model.
- PAPS + PNP -> 4-nitrophenyl-sulfate + H+ + PAP in the cytosol. MAR07688 (EC 2.8.2.1), encoded by SULT1A1 or SULT1A2 or SULT1A4 or SULT1A3. Closed in the default model.
- debrisoquin + H+ + NADPH + O2 -> 4-hydroxy-debrisoquine + H2O + NADP+ in the cytosol. MAR08032 (EC 1.14.13.-), encoded by CYP2C9 or CYP2C19.
- H+ + NADPH + O2 + PNP -> 4-nitrocatechol + H2O + NADP+ in the cytosol. MAR08034 (EC 1.14.13.-), encoded by CYP2E1. Closed in the default model.
- H+ + lauric acid + NADPH + O2 -> 12-hydroxydodecanoic acid + H2O + NADP+ in the cytosol. MAR08036 (EC 1.14.15.3), encoded by CYP4A22 or CYP4A11. Closed in the default model.
- H+ + myristic acid + NADPH + O2 -> 14-hydroxytetradecanoic acid + H2O + NADP+ in the cytosol. MAR08037 (EC 1.14.15.3), encoded by CYP4A22 or CYP4A11. Closed in the default model.
- H+ + NADPH + O2 + palmitate -> 16-hydroxyhexadecanoic acid + H2O + NADP+ in the cytosol. MAR08038 (EC 1.14.15.3), encoded by CYP4A22 or CYP4A11.
- coumarin + H+ + NADPH + O2 -> H2O + NADP+ + umbelliferone in the cytosol. MAR08040 (EC 1.14.14.1), encoded by CYP2A13 or CYP2A7 or CYP2A6. Closed in the default model.
- antipyrine + H+ + NADPH + 0.5 O2 -> edaravone + methanol + NADP+ in the cytosol. MAR08043 (EC 1.14.14.1), encoded by CYP2C18.
- H+ + NADPH + O2 + omeprazole -> 5-hydroxy-omeprazole + H2O + NADP+ in the cytosol. MAR08046 (EC 1.14.13.-), encoded by CYP2C19.
- H+ + NADPH + O2 + paclitaxel -> 6-hydroxypaclitaxel + H2O + NADP+ in the cytosol. MAR08049 (EC 1.14.14.1), encoded by CYP2C8. Closed in the default model.
- H+ + NADPH + O2 + tolbutamide -> 4-hydroxy-tolbutamide + H2O + NADP+ in the cytosol. MAR08052 (EC 1.14.13.-), encoded by CYP2C9. Closed in the default model.
- H+ + NADPH + nifedipine + O2 -> H2O + hydroxy-nifedipine + NADP+ in the cytosol. MAR08055 (EC 1.14.13.32), encoded by CYP3A4. Closed in the default model.
- ebastine + H+ + NADPH + O2 -> H2O + hydroxylated-ebastine + NADP+ in the endoplasmic reticulum. MAR08059 (EC 1.14.14.1), encoded by CYP4F12.
- H+ + limonene + NADPH + O2 -> (-)-trans-carveol + H2O + NADP+ in the cytosol. MAR08596 (EC 1.14.13.80), encoded by CYP2C9 or CYP2C19. Closed in the default model.
- H+ + limonene + NADPH + O2 -> H2O + NADP+ + perillyl alcohol in the cytosol. MAR08598, encoded by CYP2C9 or CYP2C19.
- (+)-alpha-pinene + H+ + NADPH + O2 -> alpha-pinene-oxide + H2O + NADP+ in the cytosol. MAR08601, encoded by CYP2C9 or CYP2C19. Closed in the default model.
- 4-nitrophenyl-phosphate + H2O -> Pi + PNP in the extracellular. MAR09569 (EC 3.1.3.1, 3.1.3.2, 3.1.3.41), encoded by ALDH3B1 or ACP3 or ACP5 or ACP2 or ACP4 or ACP1 or PXYLP1 or ALPL or ACP6 or ALPP or ALPG or ALPI or ALDH1A3. PMID 11797369, 1730777, 388794. Closed in the default model.
Boundary reactions, extracellular, both ways: lovastatin-hydroxyacid form.
Boundary reactions, extracellular, closed by default: pitavastatin-M13.

Genes: CYP3A43, CYP3A5, CYP2C18, CYP1B1, CYP2C9, CYP2C8, CYP1A1, CYP3A4, CYP3A7, CYP2C19, CYP3A7-CYP3A51P, MGST1, GSTO2, GSTP1, MGST2, GSTT2, GSTM1, GSTM5, GSTM3, MGST3, GSTO1, GSTM4, GSTA4, GSTA3, GSTA5, GSTK1, GSTM2, GSTA1, GSTA2, EPHX1, DHDH, AKR1C2, AKR1C1, AKR1C3, AKR1C4, CYP1A2, AKR7A2, AKR7A3, ALDH3B1, ALDH3A1, ALDH3B2, ALDH1A3, ADHFE1, ADH6, ADH1A, ADH7, ADH1B, ADH5, ADH4, ADH1C, UGT2B10, UGT2A3, UGT2B28, UGT3A1, UGT2B4, UGT1A6, UGT3A2, UGT2B7, UGT2A1, UGT2B15, UGT2B17, UGT2B11, UGT1A5, UGT1A9, UGT1A1, UGT1A8, UGT1A10, UGT1A3, UGT1A7, UGT1A4, CYP2E1, SULT2A1, HSD11B1, CBR1, CBR3, CYP2D6, CYP2A13, CYP2A7, CYP2A6, GSTT2B, SULT1A1, SULT1A2, SULT1A4, SULT1A3, CYP4A22, CYP4A11, CYP4F12, ACP3, ACP5, ACP2, ACP4, ACP1, PXYLP1, ALPL, ACP6, ALPP, ALPG, ALPI